Valine, leucine, and isoleucine metabolism in Segatella copri DSM 18205
Subsystem of Prevotella copri CB7, DSM 18205 (cgj-tang/MAMBO_MCMC_run), a genome-scale metabolic model of Segatella copri DSM 18205. It holds 20 reactions and 28 genes.
The model file names no subsystems; reactions are grouped by the subsystem or pathway that their identifiers have in BiGG, VMH, KEGG or MetaCyc, so a group may be only a fragment of its pathway.

reaction | equation | compartment | EC | gene rule | PMID
dihydroxy-acid dehydratase (2,3-dihydroxy-3-methylbutanoate) | (R)-2,3-Dihydroxy-3-methylbutanoate → 3-methyl-2-oxobutanoate + H2O | cytosol | 4.2.1.9 | 537011.5.peg.1327 [g288] or 537011.5.peg.3669 [g289] | -
3-methyl-2-oxobutanoate synthase | 3-Carboxy-3-hydroxy-4-methylpentanoate + CoA + H+ ⇌ 3-methyl-2-oxobutanoate + Acetyl-CoA + H2O | cytosol | 2.3.3.13, 4.1.3.12 | 537011.5.peg.2585 [g11] or 537011.5.peg.3208 [g12] | -
valine transaminase | 2-Oxoglutarate + L-valine ⇌ 3-methyl-2-oxobutanoate + L-glutamate(1-) | cytosol | 2.6.1.42 | 537011.5.peg.5192 [g533] or 537011.5.peg.536 [g534] | -
isoleucine transaminase | 2-Oxoglutarate + L-isoleucine ⇌ 3-methyl-2-oxopentanoate + L-glutamate(1-) | cytosol | 2.6.1.42 | 537011.5.peg.5192 [g533] or 537011.5.peg.536 [g534] | -
leucine transaminase | 2-Oxoglutarate + L-leucine ⇌ 4-methyl-2-oxopentanoate + L-glutamate(1-) | cytosol | 2.6.1.6 | 537011.5.peg.5192 [g533] or 537011.5.peg.536 [g534] | -
citramalate synthase | Acetyl-CoA + H2O + pyruvate → (R)-2-Methylmalate + CoA + H+ | cytosol | - | 537011.5.peg.2582 [g225] or 537011.5.peg.3205 [g226] | -
3-isopropylmalate dehydrogenase (EC 1.1.1.85) | 3-Carboxy-2-hydroxy-4-methylpentanoate + NAD+ ⇌ 3-Carboxy-4-methyl-2-oxopentanoate + H+ + NADH | cytosol | 1.1.1.85 | 537011.5.peg.2581 [g537] or 537011.5.peg.3204 [g538] | -
2-Oxo-4-methyl-3-carboxypentanoate decarboxylation | 3-Carboxy-4-methyl-2-oxopentanoate + H+ → 4-methyl-2-oxopentanoate + CO2 | cytosol | 1.1.1.85 | - | -
3-isopropylmalate dehydratase | 3-Carboxy-2-hydroxy-4-methylpentanoate ⇌ 2-Isopropylmaleate + H2O | cytosol | 4.2.1.33 | (537011.5.peg.2583 [g539] and 537011.5.peg.2584 [g540]) or (537011.5.peg.3206 [g541] and 537011.5.peg.3207 [g542]) | -
2-isopropylmalate hydratase | 2-Isopropylmaleate + H2O ⇌ 3-Carboxy-3-hydroxy-4-methylpentanoate | cytosol | 4.2.1.33 | (0000000.0.peg.2583 [g543] and 0000000.0.peg.2584 [g544]) or (0000000.0.peg.3206 [g545] and 0000000.0.peg.3207 [g546]) | -
ketol-acid reductoisomerase (2,3-dihydroxy-3-methylbutanoate) | (R)-2,3-Dihydroxy-3-methylbutanoate + NADP+ ⇌ (S)-2-Acetolactate + H+ + NADPH | cytosol | 1.1.1.86 | 537011.5.peg.1331 [g547] or 537011.5.peg.3673 [g548] | -
(S)-2-Acetolactate isomerase | (S)-2-Acetolactate ⇌ 2-Oxo-3-hydroxyisovalerate | cytosol | 5.4.99.3, 1.1.1.86 | 0000000.0.peg.1331 [g1] or 0000000.0.peg.3673 [g2] | -
ketol-acid reductoisomerase (2,3-dihydroxy-3-methylbutanoate) | (R)-2,3-Dihydroxy-3-methylbutanoate + NADP+ ⇌ 2-Oxo-3-hydroxyisovalerate + H+ + NADPH | cytosol | 1.1.1.86 | 537011.5.peg.1331 [g547] or 537011.5.peg.3673 [g548] | -
L-threonine deaminase | L-threonine → 2-Oxobutanoate + Ammonium | cytosol | 4.3.1.19 | 537011.5.peg.1597 [g882] or 537011.5.peg.4217 [g883] | -
(S)-2-Aceto-2-hydroxybutanoate pyruvate-lyase (carboxylating) | 2-Oxobutanoate + Hydroxy ethyl Thiamin diphosphate ⇌ (S)-2-Aceto-2-hydroxybutanoate + Thiamine diphosphate | cytosol | 2.2.1.6 | (537011.5.peg.1328 [g37] and 537011.5.peg.1329 [g38]) or (537011.5.peg.3670 [g39] and 537011.5.peg.3671 [g40]) | -
(S)-2-Aceto-2-hydroxybutanoate isomerase | (S)-2-Aceto-2-hydroxybutanoate ⇌ (R)-3-Hydroxy-3-methyl-2-oxopentanoate | cytosol | 1.1.1.86, 5.4.99.3 | 0000000.0.peg.1331 [g1] or 0000000.0.peg.3673 [g2] | -
(R)-2,3-Dihydroxy-3-methylpentanoate:NADP+ oxidoreductase | (R)-2,3-Dihydroxy-3-methylpentanoate + NADP+ ⇌ (R)-3-Hydroxy-3-methyl-2-oxopentanoate + H+ + NADPH | cytosol | 1.1.1.86 | 0000000.0.peg.1331 [g1] or 0000000.0.peg.3673 [g2] | -
ketol-acid reductoisomerase (2-Acetolactate) | (S)-2-Aceto-2-hydroxybutanoate + H+ + NADPH ⇌ (R)-2,3-Dihydroxy-3-methylpentanoate + NADP+ | cytosol | 1.1.1.86 | 537011.5.peg.1331 [g547] or 537011.5.peg.3673 [g548] | -
Dihydroxy-acid dehydratase (2,3-dihydroxy-3-methylpentanoate) | (R)-2,3-Dihydroxy-3-methylpentanoate → 3-methyl-2-oxopentanoate + H2O | cytosol | 4.2.1.9 | 537011.5.peg.1327 [g288] or 537011.5.peg.3669 [g289] | -
Lipoamide synthase | S-Acetyldihydrolipoamide + Thiamine diphosphate → Hydroxy ethyl Thiamin diphosphate + lipoamide | cytosol | 1.2.4.1 | - | -